One subsystem of Path2Models BMID000000141636, a genome-scale metabolic model of Streptococcus pneumoniae (strain CGSP14): 12 reactions and 9 genes.
The model assigns no subsystems; reactions are grouped by the KEGG pathway of their KEGG reaction, so a group may be only a fragment of its pathway. Arrows are two-way because the pipeline did not curate directions.

reaction | equation | compartment | EC | gene rule | PMID
L-Glutamate:ammonia ligase (ADP-forming) | H(+) + L-glutamine zwitterion + ADP + phosphate ⇌ NH4(+) + ATP + L-glutamate | intracellular | 6.3.1.2 | SPCG_0480 or MetaCyc_GI38_486_MONOMER | -
glycine synthase | glycine + (6S)-5,6,7,8-tetrahydrofolate + NAD(+) ⇌ NADH(2-) + CO(2) + NH4(+) + (6R)-5,10-methylenetetrahydrofolate | intracellular | 1.4.4.2, 1.8.1.4, 2.1.2.10 | MetaCyc_GI38_1147_MONOMER | -
Formate:NAD+ oxidoreductase | formate + NAD(+) ⇌ NADH(2-) + CO(2) | intracellular | 1.2.1.2 | - | -
(S)-malate:NAD+ oxidoreductase | H(+) + NADH(2-) + oxaloacetate ⇌ NAD(+) + (S)-malate | intracellular | 1.1.1.299, 1.1.1.37, 1.1.1.38 | MetaCyc_GI38_1092_MONOMER | -
5,10-Methylenetetrahydrofolate:glycine hydroxymethyltransferase | (6R)-5,10-methylenetetrahydrofolate + H2O + glycine ⇌ L-serine + (6S)-5,6,7,8-tetrahydrofolate | intracellular | 2.1.2.1 | SPCG_1002 or MetaCyc_GI38_1012_MONOMER | -
L-Serine:glyoxylate aminotransferase | L-serine + glyoxylate ⇌ glycine + 3-hydroxypyruvate | intracellular | 2.6.1.45 | SPCG_1002 | -
10-Formyltetrahydrofolate amidohydrolase | H2O + 10-formyltetrahydrofolate(2-) ⇌ H(+) + formate + (6S)-5,6,7,8-tetrahydrofolate | intracellular | 3.5.1.10 | - | -
ATP:(R)-glycerate 3-phosphotransferase | H(+) + 3-phospho-D-glycerate + ADP ⇌ D-glycerate + ATP | intracellular | 2.7.1.31 | SPCG_1153 | -
4-hydroxy-2-oxoglutarate glyoxylate-lyase (pyruvate-forming) | pyruvate + glyoxylate ⇌ 4-hydroxy-2-oxoglutarate(2-) | intracellular | 4.1.1.3, 4.1.2.14, 4.1.3.16 | SPCG_0323 | -
2-Phosphoglycolate phosphohydrolase | H2O + 2-phosphonatoglycolate(3-) ⇌ glycolate + phosphate | intracellular | 3.1.3.18 | SPCG_0100 | -
citrate hydro-lyase (cis-aconitate-forming) | H2O + cis-aconitate(3-) ⇌ citrate | intracellular | 4.2.1.3, 4.2.1.4 | - | -
acetyl-CoA:oxaloacetate C-acetyltransferase (thioester-hydrolysing) | H2O + acetyl-CoA(4-) + oxaloacetate ⇌ H(+) + CoA + citrate | intracellular | 2.3.3.1, 2.3.3.3, 4.1.3.7 | - | -

Genes: SPCG_0480, MetaCyc_GI38_486_MONOMER, SPCG_1153, SPCG_1002, MetaCyc_GI38_1012_MONOMER, SPCG_0323, SPCG_0100, MetaCyc_GI38_1092_MONOMER, MetaCyc_GI38_1147_MONOMER

Subsystem: Glyoxylate and dicarboxylate metabolism